MetaCyc:L-leucine biosynthesis in an organism or community that the file does not name
Subsystem of Model Exported from COBRA Toolbox (emilpaulitz/PCM), a genome-scale metabolic model of an organism or community that the file does not name. It holds 6 reactions and 14 genes.

reaction | equation | compartment | EC | gene rule | PMID
L-Leucine:2-oxoglutarate aminotransferase | alpha-Ketoglutarate, 2-Oxoglutarate + L-Leucine <=> Glutamate + 4-Methyl-2-oxopentanoate | chloroplast | 2.6.1.42 | TAV2_LOCUS15930 or lcl_OU466858.1_prot_CAH2043290.1_157 or lcl_OU466861.1_prot_CAH2064607.1_1090 | -
acetyl-CoA:3-methyl-2-oxobutanoate C-acetyltransferase (thioester-hydrolysing, carboxymethyl-forming); | H2O, water + [FA0705] CoA 2:0 [Acetyl coenzyme A] + 3-Methyl-2-oxobutanoate => CoA + H+, proton + alpha-Isopropylmalate | chloroplast | 2.3.3.13 | TAV2_LOCUS3465 or TAV2_LOCUS5676 or TAV2_LOCUS6842 or lcl_OU466857.2_prot_CAH2036987.1_2460 or lcl_OU466858.1_prot_CAH2044117.1_571 or lcl_OU466858.1_prot_CAH2044119.1_572 or lcl_OU466861.1_prot_CAH2067185.1_2578 | -
2-Isopropylmalate hydro-lyase | 2 H+, proton + alpha-Isopropylmalate <=> H2O, water + 2-Isopropylmaleate | chloroplast | 4.2.1.33 | At2g43090 and At4g13430 | -
3-Isopropylmalate hydro-lyase | 2 H+, proton + (2R,3S)-3-Isopropylmalate <=> H2O, water + 2-Isopropylmaleate | chloroplast | 4.2.1.33 | At2g43090 and At4g13430 | -
(2R,3S)-3-isopropylmalate:NAD+ oxidoreductase | NAD+ + H+, proton + (2R,3S)-3-Isopropylmalate => NADH + (2S)-2-Isopropyl-3-oxosuccinate | chloroplast | 1.1.1.85 | TAV2_LOCUS20462 or lcl_OU466862.2_prot_CAH2072784.1_2912 | -
2-Oxo-4-methyl-3-carboxypentanoate decarboxylation | (2S)-2-Isopropyl-3-oxosuccinate => CO2, carbon dioxide + H+, proton + 4-Methyl-2-oxopentanoate | chloroplast | 1.1.1.85 | TAV2_LOCUS20462 or lcl_OU466862.2_prot_CAH2072784.1_2912 | -

Genes: TAV2_LOCUS15930, lcl_OU466858.1_prot_CAH2043290.1_157, lcl_OU466861.1_prot_CAH2064607.1_1090, TAV2_LOCUS3465, TAV2_LOCUS5676, TAV2_LOCUS6842, lcl_OU466857.2_prot_CAH2036987.1_2460, lcl_OU466858.1_prot_CAH2044117.1_571, lcl_OU466858.1_prot_CAH2044119.1_572, lcl_OU466861.1_prot_CAH2067185.1_2578, TAV2_LOCUS20462, lcl_OU466862.2_prot_CAH2072784.1_2912, At2g43090, At4g13430